Metabolic pathways - Mongoliitalea daihaiensis (part 1 of 7)
KEGG pathway mda01100
Organism: Mongoliitalea daihaiensis (Prokaryotes > Bacteria > Bacteroidota > Mongoliitalea)
The steps and any description are KEGG's general ones. This genome's genes are matched to them by orthology.
Class: Pathway map

Fatty acid biosynthesis, elongation (module M00083, complete in this genome)
Step 1: Acetyl-[acyl-carrier protein] + Malonyl-[acyl-carrier protein] <=> Acetoacetyl-[acp]. Acetyl-[acyl-carrier protein] + Malonyl-[acyl-carrier protein] <=> Acetoacetyl-[acp] + CO2 + Acyl-carrier protein (R04355, EC 2.3.1.179). Catalysed by 3-oxoacyl-[acyl-carrier-protein] synthase II: fabF (IPZ59_17670).
Step 2: Acetoacetyl-[acp] <=> (3R)-3-Hydroxybutanoyl-[acyl-carrier protein]. (3R)-3-Hydroxybutanoyl-[acyl-carrier protein] + NADP+ <=> Acetoacetyl-[acp] + NADPH + H+ (R04533, EC 1.1.1.100). Catalysed by 3-oxoacyl-[acyl-carrier protein] reductase: fabG (IPZ59_01520), IPZ59_05680.
Step 3: (3R)-3-Hydroxybutanoyl-[acyl-carrier protein] <=> But-2-enoyl-[acyl-carrier protein]. (3R)-3-Hydroxybutanoyl-[acyl-carrier protein] <=> But-2-enoyl-[acyl-carrier protein] + H2O (R04428, EC 4.2.1.59). Catalysed by UDP-3-O-[3-hydroxymyristoyl] N-acetylglucosamine deacetylase / 3-hydroxyacyl-[acyl-carrier-protein] dehydratase: IPZ59_20130.
Step 4: But-2-enoyl-[acyl-carrier protein] <=> Butyryl-[acp]. Butyryl-[acp] + NAD+ <=> But-2-enoyl-[acyl-carrier protein] + NADH + H+ (R04429, EC 1.3.1.9). Catalysed by enoyl-[acyl-carrier protein] reductase I: IPZ59_02345. Alternatively: Butyryl-[acp] + NADP+ <=> But-2-enoyl-[acyl-carrier protein] + NADPH + H+ (R04430, EC 1.3.1.10). Catalysed by enoyl-[acyl-carrier protein] reductase I: IPZ59_02345.
Step 5: Butyryl-[acp] + Malonyl-[acyl-carrier protein] <=> 3-Oxohexanoyl-[acp]. Butyryl-[acp] + Malonyl-[acyl-carrier protein] <=> 3-Oxohexanoyl-[acp] + CO2 + Acyl-carrier protein (R04952, EC 2.3.1.179). Catalysed by 3-oxoacyl-[acyl-carrier-protein] synthase II: fabF.
Step 6: 3-Oxohexanoyl-[acp] <=> (3R)-3-Hydroxyhexanoyl-[acyl-carrier protein]. (3R)-3-Hydroxyhexanoyl-[acyl-carrier protein] + NADP+ <=> 3-Oxohexanoyl-[acp] + NADPH + H+ (R04953, EC 1.1.1.100). Catalysed by 3-oxoacyl-[acyl-carrier protein] reductase: fabG, IPZ59_05680.
Step 7: (3R)-3-Hydroxyhexanoyl-[acyl-carrier protein] <=> trans-Hex-2-enoyl-[acp]. (3R)-3-Hydroxyhexanoyl-[acyl-carrier protein] <=> trans-Hex-2-enoyl-[acp] + H2O (R04954, EC 4.2.1.59). Catalysed by UDP-3-O-[3-hydroxymyristoyl] N-acetylglucosamine deacetylase / 3-hydroxyacyl-[acyl-carrier-protein] dehydratase: IPZ59_20130.
Step 8: trans-Hex-2-enoyl-[acp] <=> Hexanoyl-[acp]. Hexanoyl-[acp] + NAD+ <=> trans-Hex-2-enoyl-[acp] + NADH + H+ (R04955, EC 1.3.1.9). Catalysed by enoyl-[acyl-carrier protein] reductase I: IPZ59_02345. Alternatively: Hexanoyl-[acp] + NADP+ <=> trans-Hex-2-enoyl-[acp] + NADPH + H+ (R04956, EC 1.3.1.10). Catalysed by enoyl-[acyl-carrier protein] reductase I: IPZ59_02345.
Step 9: Hexanoyl-[acp] + Malonyl-[acyl-carrier protein] <=> 3-Oxooctanoyl-[acp]. Hexanoyl-[acp] + Malonyl-[acyl-carrier protein] <=> 3-Oxooctanoyl-[acp] + CO2 + Acyl-carrier protein (R04957, EC 2.3.1.179). Catalysed by 3-oxoacyl-[acyl-carrier-protein] synthase II: fabF.
Step 10: 3-Oxooctanoyl-[acp] <=> (3R)-3-Hydroxyoctanoyl-[acyl-carrier protein]. (3R)-3-Hydroxyoctanoyl-[acyl-carrier protein] + NADP+ <=> 3-Oxooctanoyl-[acp] + NADPH + H+ (R04536, EC 1.1.1.100). Catalysed by 3-oxoacyl-[acyl-carrier protein] reductase: fabG, IPZ59_05680.
Step 11: (3R)-3-Hydroxyoctanoyl-[acyl-carrier protein] <=> trans-Oct-2-enoyl-[acp]. (3R)-3-Hydroxyoctanoyl-[acyl-carrier protein] <=> trans-Oct-2-enoyl-[acp] + H2O (R04537, EC 4.2.1.59). Catalysed by UDP-3-O-[3-hydroxymyristoyl] N-acetylglucosamine deacetylase / 3-hydroxyacyl-[acyl-carrier-protein] dehydratase: IPZ59_20130.
Step 12: trans-Oct-2-enoyl-[acp] <=> Octanoyl-[acp]. Octanoyl-[acp] + NAD+ <=> trans-Oct-2-enoyl-[acp] + NADH + H+ (R04958, EC 1.3.1.9). Catalysed by enoyl-[acyl-carrier protein] reductase I: IPZ59_02345. Alternatively: Octanoyl-[acp] + NADP+ <=> trans-Oct-2-enoyl-[acp] + NADPH + H+ (R04959, EC 1.3.1.10). Catalysed by enoyl-[acyl-carrier protein] reductase I: IPZ59_02345.
Step 13: Octanoyl-[acp] + Malonyl-[acyl-carrier protein] <=> 3-Oxodecanoyl-[acp]. Octanoyl-[acp] + Malonyl-[acyl-carrier protein] <=> 3-Oxodecanoyl-[acp] + CO2 + Acyl-carrier protein (R04960, EC 2.3.1.179). Catalysed by 3-oxoacyl-[acyl-carrier-protein] synthase II: fabF.
Step 14: 3-Oxodecanoyl-[acp] <=> (3R)-3-Hydroxydecanoyl-[acyl-carrier protein]. (3R)-3-Hydroxydecanoyl-[acyl-carrier protein] + NADP+ <=> 3-Oxodecanoyl-[acp] + NADPH (R04534, EC 1.1.1.100). Catalysed by 3-oxoacyl-[acyl-carrier protein] reductase: fabG, IPZ59_05680.
Step 15: (3R)-3-Hydroxydecanoyl-[acyl-carrier protein] <=> trans-Dec-2-enoyl-[acp]. (3R)-3-Hydroxydecanoyl-[acyl-carrier protein] <=> trans-Dec-2-enoyl-[acp] + H2O (R04535, EC 4.2.1.59). Catalysed by UDP-3-O-[3-hydroxymyristoyl] N-acetylglucosamine deacetylase / 3-hydroxyacyl-[acyl-carrier-protein] dehydratase: IPZ59_20130.
Step 16: trans-Dec-2-enoyl-[acp] <=> Decanoyl-[acp]. Decanoyl-[acp] + NAD+ <=> trans-Dec-2-enoyl-[acp] + NADH + H+ (R04961, EC 1.3.1.9). Catalysed by enoyl-[acyl-carrier protein] reductase I: IPZ59_02345. Alternatively: Decanoyl-[acp] + NADP+ <=> trans-Dec-2-enoyl-[acp] + NADPH + H+ (R04962, EC 1.3.1.10). Catalysed by enoyl-[acyl-carrier protein] reductase I: IPZ59_02345.
Step 17: Decanoyl-[acp] + Malonyl-[acyl-carrier protein] <=> 3-Oxododecanoyl-[acp]. Decanoyl-[acp] + Malonyl-[acyl-carrier protein] <=> 3-Oxododecanoyl-[acp] + CO2 + Acyl-carrier protein (R04963, EC 2.3.1.179). Catalysed by 3-oxoacyl-[acyl-carrier-protein] synthase II: fabF.
Step 18: 3-Oxododecanoyl-[acp] <=> (3R)-3-Hydroxydodecanoyl-[acyl-carrier protein]. (3R)-3-Hydroxydodecanoyl-[acyl-carrier protein] + NADP+ <=> 3-Oxododecanoyl-[acp] + NADPH + H+ (R04964, EC 1.1.1.100). Catalysed by 3-oxoacyl-[acyl-carrier protein] reductase: fabG, IPZ59_05680.
Step 19: (3R)-3-Hydroxydodecanoyl-[acyl-carrier protein] <=> trans-Dodec-2-enoyl-[acp]. (3R)-3-Hydroxydodecanoyl-[acyl-carrier protein] <=> trans-Dodec-2-enoyl-[acp] + H2O (R04965, EC 4.2.1.59). Catalysed by UDP-3-O-[3-hydroxymyristoyl] N-acetylglucosamine deacetylase / 3-hydroxyacyl-[acyl-carrier-protein] dehydratase: IPZ59_20130.
Step 20: trans-Dodec-2-enoyl-[acp] <=> Dodecanoyl-[acyl-carrier protein]. Dodecanoyl-[acyl-carrier protein] + NAD+ <=> trans-Dodec-2-enoyl-[acp] + NADH + H+ (R04724, EC 1.3.1.9). Catalysed by enoyl-[acyl-carrier protein] reductase I: IPZ59_02345. Alternatively: Dodecanoyl-[acyl-carrier protein] + NADP+ <=> trans-Dodec-2-enoyl-[acp] + NADPH + H+ (R04725, EC 1.3.1.10). Catalysed by enoyl-[acyl-carrier protein] reductase I: IPZ59_02345.
Step 21: Dodecanoyl-[acyl-carrier protein] + Malonyl-[acyl-carrier protein] <=> 3-Oxotetradecanoyl-[acp]. Dodecanoyl-[acyl-carrier protein] + Malonyl-[acyl-carrier protein] <=> 3-Oxotetradecanoyl-[acp] + CO2 + Acyl-carrier protein (R04726, EC 2.3.1.179). Catalysed by 3-oxoacyl-[acyl-carrier-protein] synthase II: fabF.
Step 22: 3-Oxotetradecanoyl-[acp] <=> (3R)-3-Hydroxytetradecanoyl-[acyl-carrier protein]. (3R)-3-Hydroxytetradecanoyl-[acyl-carrier protein] + NADP+ <=> 3-Oxotetradecanoyl-[acp] + NADPH + H+ (R04566, EC 1.1.1.100). Catalysed by 3-oxoacyl-[acyl-carrier protein] reductase: fabG, IPZ59_05680.
Step 23: (3R)-3-Hydroxytetradecanoyl-[acyl-carrier protein] <=> trans-Tetradec-2-enoyl-[acp]. (3R)-3-Hydroxytetradecanoyl-[acyl-carrier protein] <=> trans-Tetradec-2-enoyl-[acp] + H2O (R04568, EC 4.2.1.59). Catalysed by UDP-3-O-[3-hydroxymyristoyl] N-acetylglucosamine deacetylase / 3-hydroxyacyl-[acyl-carrier-protein] dehydratase: IPZ59_20130.
Step 24: trans-Tetradec-2-enoyl-[acp] <=> Tetradecanoyl-[acp]. Tetradecanoyl-[acp] + NAD+ <=> trans-Tetradec-2-enoyl-[acp] + NADH + H+ (R04966, EC 1.3.1.9). Catalysed by enoyl-[acyl-carrier protein] reductase I: IPZ59_02345. Alternatively: Tetradecanoyl-[acp] + NADP+ <=> trans-Tetradec-2-enoyl-[acp] + NADPH + H+ (R04967, EC 1.3.1.10). Catalysed by enoyl-[acyl-carrier protein] reductase I: IPZ59_02345.
Step 25: Tetradecanoyl-[acp] + Malonyl-[acyl-carrier protein] <=> 3-Oxohexadecanoyl-[acp]. Tetradecanoyl-[acp] + Malonyl-[acyl-carrier protein] <=> 3-Oxohexadecanoyl-[acp] + CO2 + Acyl-carrier protein (R04968, EC 2.3.1.179). Catalysed by 3-oxoacyl-[acyl-carrier-protein] synthase II: fabF.
Step 26: 3-Oxohexadecanoyl-[acp] <=> (3R)-3-Hydroxypalmitoyl-[acyl-carrier protein]. (3R)-3-Hydroxypalmitoyl-[acyl-carrier protein] + NADP+ <=> 3-Oxohexadecanoyl-[acp] + NADPH + H+ (R04543, EC 1.1.1.100). Catalysed by 3-oxoacyl-[acyl-carrier protein] reductase: fabG, IPZ59_05680.
Step 27: (3R)-3-Hydroxypalmitoyl-[acyl-carrier protein] <=> trans-Hexadec-2-enoyl-[acp]. (3R)-3-Hydroxypalmitoyl-[acyl-carrier protein] <=> trans-Hexadec-2-enoyl-[acp] + H2O (R04544, EC 4.2.1.59). Catalysed by UDP-3-O-[3-hydroxymyristoyl] N-acetylglucosamine deacetylase / 3-hydroxyacyl-[acyl-carrier-protein] dehydratase: IPZ59_20130.
Step 28: trans-Hexadec-2-enoyl-[acp] <=> Hexadecanoyl-[acp]. Hexadecanoyl-[acp] + NAD+ <=> trans-Hexadec-2-enoyl-[acp] + NADH + H+ (R04969, EC 1.3.1.9). Catalysed by enoyl-[acyl-carrier protein] reductase I: IPZ59_02345. Alternatively: Hexadecanoyl-[acp] + NADP+ <=> trans-Hexadec-2-enoyl-[acp] + NADPH + H+ (R04970, EC 1.3.1.10). Catalysed by enoyl-[acyl-carrier protein] reductase I: IPZ59_02345.

Tetrahydrofolate biosynthesis, GTP => THF (module M00126, complete in this genome)
Step 1: GTP <=> Formamidopyrimidine nucleoside triphosphate. GTP + H2O <=> Formamidopyrimidine nucleoside triphosphate (R00428, EC 3.5.4.16). Catalysed by GTP cyclohydrolase IA: folE (IPZ59_18135).
Step 2: Formamidopyrimidine nucleoside triphosphate <=> 2,5-Diaminopyrimidine nucleoside triphosphate. Formamidopyrimidine nucleoside triphosphate + H2O <=> 2,5-Diaminopyrimidine nucleoside triphosphate + Formate (R05046, EC 3.5.4.16). Catalysed by GTP cyclohydrolase IA: folE.
Step 3: 2,5-Diaminopyrimidine nucleoside triphosphate <=> 2,5-Diamino-6-(5'-triphosphoryl-3',4'-trihydroxy-2'-oxopentyl)-amino-4-oxopyrimidine (R05048, EC 3.5.4.16). Catalysed by GTP cyclohydrolase IA: folE.
Step 4: 2,5-Diamino-6-(5'-triphosphoryl-3',4'-trihydroxy-2'-oxopentyl)-amino-4-oxopyrimidine <=> 7,8-Dihydroneopterin 3'-triphosphate. 7,8-Dihydroneopterin 3'-triphosphate + H2O <=> 2,5-Diamino-6-(5'-triphosphoryl-3',4'-trihydroxy-2'-oxopentyl)-amino-4-oxopyrimidine (R04639, EC 3.5.4.16). Catalysed by GTP cyclohydrolase IA: folE.
Step 5: 7,8-Dihydroneopterin 3'-triphosphate <=> Dihydroneopterin phosphate. Reaction R04638. No gene is listed for this step.
Step 6: Dihydroneopterin phosphate <=> 7,8-Dihydroneopterin. Reaction R04621. No gene is listed for this step.
  Alternative to steps 5-6: 7,8-Dihydroneopterin 3'-triphosphate <=> 7,8-Dihydroneopterin. 7,8-Dihydroneopterin 3'-triphosphate + 3 H2O <=> 7,8-Dihydroneopterin + 3 Orthophosphate (R04620, EC 3.1.3.1). Catalysed by alkaline phosphatase: IPZ59_11965; alkaline phosphatase D: IPZ59_00190.
Step 7: 7,8-Dihydroneopterin <=> 6-(Hydroxymethyl)-7,8-dihydropterin. 7,8-Dihydroneopterin <=> Glycolaldehyde + 6-(Hydroxymethyl)-7,8-dihydropterin (R03504, EC 4.1.2.25). Catalysed by 7,8-dihydroneopterin aldolase/epimerase/oxygenase: folB (IPZ59_18075).
Step 8: 6-(Hydroxymethyl)-7,8-dihydropterin <=> 6-Hydroxymethyl-7,8-dihydropterin diphosphate. ATP + 6-(Hydroxymethyl)-7,8-dihydropterin <=> AMP + 6-Hydroxymethyl-7,8-dihydropterin diphosphate (R03503, EC 2.7.6.3). Catalysed by 2-amino-4-hydroxy-6-hydroxymethyldihydropteridine diphosphokinase: folK (IPZ59_00750).
Step 9: From the product of step 7: 6-(Hydroxymethyl)-7,8-dihydropterin <=> Dihydropteroate. 6-(Hydroxymethyl)-7,8-dihydropterin + 4-Aminobenzoate <=> Dihydropteroate + H2O (R03066, EC 2.5.1.15). Catalysed by dihydropteroate synthase: folP (IPZ59_10570).
Step 10: From the product of step 8: 6-Hydroxymethyl-7,8-dihydropterin diphosphate <=> Dihydropteroate. 6-Hydroxymethyl-7,8-dihydropterin diphosphate + 4-Aminobenzoate <=> Diphosphate + Dihydropteroate (R03067, EC 2.5.1.15). Catalysed by dihydropteroate synthase: folP.
Step 11: Dihydropteroate <=> Dihydrofolate. ATP + Dihydropteroate + L-Glutamate <=> ADP + Orthophosphate + Dihydrofolate (R02237, EC 6.3.2.12, 6.3.2.17). Catalysed by dihydrofolate synthase / folylpolyglutamate synthase: IPZ59_15915.
Step 12: Dihydrofolate <=> Tetrahydrofolate. Tetrahydrofolate + NAD+ <=> Dihydrofolate + NADH + H+ (R00936, EC 1.5.1.3). Catalysed by dihydrofolate reductase: IPZ59_12925. Alternatively: Tetrahydrofolate + NADP+ <=> Dihydrofolate + NADPH + H+ (R00939, EC 1.5.1.3). Catalysed by dihydrofolate reductase: IPZ59_12925.

Citrate cycle (TCA cycle, Krebs cycle) (module M00009, complete in this genome)
Step 1: Acetyl-CoA + Oxaloacetate <=> Citrate. Citrate + CoA <=> Acetyl-CoA + H2O + Oxaloacetate (R00351, EC 2.3.3.1). Catalysed by citrate synthase: IPZ59_11585.
Step 2: Citrate <=> Isocitrate. Citrate <=> cis-Aconitate + H2O (R01325, EC 4.2.1.3). Catalysed by aconitate hydratase A / 2-methylisocitrate dehydratase: IPZ59_18860. Then: Isocitrate <=> cis-Aconitate + H2O (R01900, EC 4.2.1.3). Catalysed by aconitate hydratase A / 2-methylisocitrate dehydratase: IPZ59_18860. Alternatively: Citrate <=> Isocitrate (R01324, EC 4.2.1.3). Catalysed by aconitate hydratase A / 2-methylisocitrate dehydratase: IPZ59_18860.
Step 3: Isocitrate <=> 2-Oxoglutarate. Isocitrate + NADP+ <=> Oxalosuccinate + NADPH + H+ (R01899, EC 1.1.1.42). Catalysed by isocitrate dehydrogenase: IPZ59_10750, IPZ59_19615. Then: Oxalosuccinate <=> 2-Oxoglutarate + CO2 (R00268, EC 1.1.1.42). Catalysed by isocitrate dehydrogenase: IPZ59_10750, IPZ59_19615. Alternatively: Isocitrate + NADP+ <=> 2-Oxoglutarate + CO2 + NADPH + H+ (R00267, EC 1.1.1.42). Catalysed by isocitrate dehydrogenase: IPZ59_10750, IPZ59_19615.
Step 4: 2-Oxoglutarate + Enzyme N6-(lipoyl)lysine => [Dihydrolipoyllysine-residue succinyltransferase] S-succinyldihydrolipoyllysine. 2-Oxoglutarate + Thiamin diphosphate <=> 3-Carboxy-1-hydroxypropyl-ThPP + CO2 (R00621, EC 1.2.4.2). Catalysed by 2-oxoglutarate dehydrogenase E1 component: IPZ59_07850. Then: 3-Carboxy-1-hydroxypropyl-ThPP + Enzyme N6-(lipoyl)lysine <=> [Dihydrolipoyllysine-residue succinyltransferase] S-succinyldihydrolipoyllysine + Thiamin diphosphate (R03316, EC 1.2.4.2). Catalysed by 2-oxoglutarate dehydrogenase E1 component: IPZ59_07850. Alternatively: 2-Oxoglutarate + Enzyme N6-(lipoyl)lysine <=> [Dihydrolipoyllysine-residue succinyltransferase] S-succinyldihydrolipoyllysine + CO2 (R01700, EC 1.2.4.2). Catalysed by 2-oxoglutarate dehydrogenase E1 component: IPZ59_07850.
Step 5: [Dihydrolipoyllysine-residue succinyltransferase] S-succinyldihydrolipoyllysine => Succinyl-CoA + Enzyme N6-(dihydrolipoyl)lysine. Succinyl-CoA + Enzyme N6-(dihydrolipoyl)lysine <=> CoA + [Dihydrolipoyllysine-residue succinyltransferase] S-succinyldihydrolipoyllysine (R02570, EC 2.3.1.61). Catalysed by 2-oxoglutarate dehydrogenase E2 component (dihydrolipoamide succinyltransferase): odhB (IPZ59_07855), IPZ59_12910.
Step 6: Enzyme N6-(dihydrolipoyl)lysine <=> Enzyme N6-(lipoyl)lysine. Enzyme N6-(dihydrolipoyl)lysine + NAD+ <=> Enzyme N6-(lipoyl)lysine + NADH + H+ (R07618, EC 1.8.1.4). Catalysed by dihydrolipoyl dehydrogenase: lpdA (IPZ59_07860), lpdA (IPZ59_09575).
Step 7: Succinyl-CoA <=> Succinate. ATP + Succinate + CoA <=> ADP + Orthophosphate + Succinyl-CoA (R00405, EC 6.2.1.5). Catalysed by succinyl-CoA synthetase alpha subunit: sucD (IPZ59_19840); succinyl-CoA synthetase beta subunit: sucC (IPZ59_16380).
Step 8: Succinate <=> Fumarate. Quinone + Succinate <=> Hydroquinone + Fumarate (R02164, EC 1.3.5.1). Catalysed by succinate dehydrogenase flavoprotein subunit: IPZ59_00720, IPZ59_11870; succinate dehydrogenase iron-sulfur subunit: IPZ59_00715, IPZ59_11865; succinate dehydrogenase cytochrome b subunit: IPZ59_00725.
Step 9: Fumarate <=> (S)-Malate. (S)-Malate <=> Fumarate + H2O (R01082, EC 4.2.1.2). Catalysed by fumarate hydratase, class II: fumC (IPZ59_05905).
Step 10: (S)-Malate <=> Oxaloacetate. (S)-Malate + NAD+ <=> Oxaloacetate + NADH + H+ (R00342, EC 1.1.1.37). Catalysed by malate dehydrogenase: mdh (IPZ59_02295).

Heme biosynthesis, plants and bacteria, glutamate => heme (module M00121, complete in this genome)
Step 1: L-Glutamate <=> L-Glutamyl-tRNA(Glu). tRNA(Glu) + L-Glutamate + ATP <=> L-Glutamyl-tRNA(Glu) + Diphosphate + AMP (R05578, EC 6.1.1.17). Catalysed by glutamyl-tRNA synthetase: IPZ59_01885.
Step 2: L-Glutamyl-tRNA(Glu) <=> (S)-4-Amino-5-oxopentanoate. L-Glutamyl-tRNA(Glu) + NADPH + H+ <=> (S)-4-Amino-5-oxopentanoate + tRNA(Glu) + NADP+ (R04109, EC 1.2.1.70). Catalysed by glutamyl-tRNA reductase: IPZ59_10520.
Step 3: (S)-4-Amino-5-oxopentanoate <=> 5-Aminolevulinate. 5-Aminolevulinate <=> (S)-4-Amino-5-oxopentanoate (R02272, EC 5.4.3.8). Catalysed by glutamate-1-semialdehyde 2,1-aminomutase: hemL (IPZ59_18175).
Step 4: 5-Aminolevulinate <=> Porphobilinogen. 2 5-Aminolevulinate <=> Porphobilinogen + 2 H2O (R00036, EC 4.2.1.24). Catalysed by porphobilinogen synthase: hemB (IPZ59_07545).
Step 5: Porphobilinogen <=> Hydroxymethylbilane. 4 Porphobilinogen + H2O <=> Hydroxymethylbilane + 4 Ammonia (R00084, EC 2.5.1.61). Catalysed by hydroxymethylbilane synthase: hemC (IPZ59_01045).
Step 6: Hydroxymethylbilane <=> Uroporphyrinogen III. Hydroxymethylbilane <=> Uroporphyrinogen III + H2O (R03165, EC 4.2.1.75). Catalysed by uroporphyrinogen-III synthase: IPZ59_06565.
Step 7: Uroporphyrinogen III <=> Coproporphyrinogen III. Uroporphyrinogen III <=> Coproporphyrinogen III + 4 CO2 (R03197, EC 4.1.1.37). Catalysed by uroporphyrinogen decarboxylase: hemE (IPZ59_01170).
Step 8: Coproporphyrinogen III <=> Protoporphyrinogen IX. Coproporphyrinogen III + Oxygen <=> Protoporphyrinogen IX + 2 CO2 + 2 H2O (R03220, EC 1.3.3.3). Catalysed by coproporphyrinogen III oxidase: hemF (IPZ59_16060). Alternatively: Coproporphyrinogen III + 2 S-Adenosyl-L-methionine <=> Protoporphyrinogen IX + 2 CO2 + 2 L-Methionine + 2 5'-Deoxyadenosine (R06895, EC 1.3.98.3). Catalysed by oxygen-independent coproporphyrinogen III oxidase: hemN (IPZ59_09890).
Step 9: Protoporphyrinogen IX <=> Protoporphyrin. Protoporphyrinogen IX + 3 Quinone <=> Protoporphyrin + 3 Hydroquinone (R09489, EC 1.3.5.3). Catalysed by menaquinone-dependent protoporphyrinogen oxidase: hemG (IPZ59_19845). Alternatively: Protoporphyrinogen IX + 3 Acceptor <=> Protoporphyrin + 3 Reduced acceptor (R12605, EC 1.3.99.-). Catalysed by protoporphyrinogen IX oxidase: IPZ59_19785.
Step 10: Protoporphyrin <=> Heme. Protoporphyrin + Fe2+ <=> Heme + 2 H+ (R00310, EC 4.98.1.1). Catalysed by protoporphyrin/coproporphyrin ferrochelatase: hemH (IPZ59_06805).

Valine/isoleucine biosynthesis, pyruvate => valine / 2-oxobutanoate => isoleucine (module M00019, complete in this genome)
Step 1: Pyruvate <=> (S)-2-Acetolactate. (S)-2-Acetolactate + CO2 <=> 2 Pyruvate (R00226, EC 2.2.1.6). Catalysed by acetolactate synthase I/II/III large subunit: ilvB (IPZ59_02430), IPZ59_17040; acetolactate synthase I/III small subunit: ilvN (IPZ59_02425).
Step 2: (S)-2-Acetolactate <=> 3-Hydroxy-3-methyl-2-oxobutanoic acid (R05071, EC 1.1.1.86). Catalysed by ketol-acid reductoisomerase: ilvC (IPZ59_02420).
Step 3: 3-Hydroxy-3-methyl-2-oxobutanoic acid => (R)-2,3-Dihydroxy-3-methylbutanoate. (R)-2,3-Dihydroxy-3-methylbutanoate + NADP+ <=> 3-Hydroxy-3-methyl-2-oxobutanoic acid + NADPH + H+ (R04440, EC 1.1.1.86). Catalysed by ketol-acid reductoisomerase: ilvC.
  Alternative to steps 2-3: (S)-2-Acetolactate => (R)-2,3-Dihydroxy-3-methylbutanoate. (R)-2,3-Dihydroxy-3-methylbutanoate + NADP+ <=> (S)-2-Acetolactate + NADPH + H+ (R04439, EC 1.1.1.86). Catalysed by ketol-acid reductoisomerase: ilvC.
Step 4: (R)-2,3-Dihydroxy-3-methylbutanoate <=> 3-Methyl-2-oxobutanoic acid. (R)-2,3-Dihydroxy-3-methylbutanoate <=> 3-Methyl-2-oxobutanoic acid + H2O (R04441, EC 4.2.1.9). Catalysed by dihydroxy-acid dehydratase: ilvD (IPZ59_02435).
Step 5: 3-Methyl-2-oxobutanoic acid <=> L-Valine. L-Valine + 2-Oxoglutarate <=> 3-Methyl-2-oxobutanoic acid + L-Glutamate (R01214, EC 2.6.1.42). Catalysed by branched-chain amino acid aminotransferase: IPZ59_10935, IPZ59_18570.
Step 6: New starting compound: 2-Oxobutanoate <=> (S)-2-Aceto-2-hydroxybutanoate. Pyruvate + 2-Oxobutanoate <=> (S)-2-Aceto-2-hydroxybutanoate + CO2 (R08648, EC 2.2.1.6). Catalysed by acetolactate synthase I/II/III large subunit: ilvB, IPZ59_17040; acetolactate synthase I/III small subunit: ilvN.
Step 7: (S)-2-Aceto-2-hydroxybutanoate <=> (R)-3-Hydroxy-3-methyl-2-oxopentanoate (R05069, EC 1.1.1.86). Catalysed by ketol-acid reductoisomerase: ilvC.
Step 8: (R)-3-Hydroxy-3-methyl-2-oxopentanoate => (R)-2,3-Dihydroxy-3-methylpentanoate. (R)-2,3-Dihydroxy-3-methylpentanoate + NADP+ <=> (R)-3-Hydroxy-3-methyl-2-oxopentanoate + NADPH + H+ (R05068, EC 1.1.1.86). Catalysed by ketol-acid reductoisomerase: ilvC.
Step 9: (R)-2,3-Dihydroxy-3-methylpentanoate <=> (S)-3-Methyl-2-oxopentanoic acid. (R)-2,3-Dihydroxy-3-methylpentanoate <=> (S)-3-Methyl-2-oxopentanoic acid + H2O (R05070, EC 4.2.1.9). Catalysed by dihydroxy-acid dehydratase: ilvD.
Step 10: (S)-3-Methyl-2-oxopentanoic acid <=> L-Isoleucine. L-Isoleucine + 2-Oxoglutarate <=> (S)-3-Methyl-2-oxopentanoic acid + L-Glutamate (R02199, EC 2.6.1.42). Catalysed by branched-chain amino acid aminotransferase: IPZ59_10935, IPZ59_18570.

De novo purine biosynthesis, PRPP + glutamine => IMP (module M00048, complete in this genome)
Step 1: 5-Phospho-alpha-D-ribose 1-diphosphate + L-Glutamine <=> 5-Phosphoribosylamine. 5-Phosphoribosylamine + Diphosphate + L-Glutamate <=> L-Glutamine + 5-Phospho-alpha-D-ribose 1-diphosphate + H2O (R01072, EC 2.4.2.14). Catalysed by amidophosphoribosyltransferase: IPZ59_19855.
Step 2: 5-Phosphoribosylamine <=> 5'-Phosphoribosylglycinamide. ATP + 5-Phosphoribosylamine + Glycine <=> ADP + Orthophosphate + 5'-Phosphoribosylglycinamide (R04144, EC 6.3.4.13). Catalysed by phosphoribosylamine---glycine ligase: purD (IPZ59_17745).
Step 3: 5'-Phosphoribosylglycinamide <=> 5'-Phosphoribosyl-N-formylglycinamide. 10-Formyltetrahydrofolate + 5'-Phosphoribosylglycinamide <=> Tetrahydrofolate + 5'-Phosphoribosyl-N-formylglycinamide (R04325, EC 2.1.2.2). Catalysed by phosphoribosylglycinamide formyltransferase 1: purN (IPZ59_10115).
Step 4: 5'-Phosphoribosyl-N-formylglycinamide <=> 2-(Formamido)-N1-(5'-phosphoribosyl)acetamidine. ATP + 5'-Phosphoribosyl-N-formylglycinamide + L-Glutamine + H2O <=> ADP + Orthophosphate + 2-(Formamido)-N1-(5'-phosphoribosyl)acetamidine + L-Glutamate (R04463, EC 6.3.5.3). Catalysed by phosphoribosylformylglycinamidine synthase: purL (IPZ59_17450).
Step 5: 2-(Formamido)-N1-(5'-phosphoribosyl)acetamidine <=> Aminoimidazole ribotide. ATP + 2-(Formamido)-N1-(5'-phosphoribosyl)acetamidine <=> ADP + Orthophosphate + Aminoimidazole ribotide (R04208, EC 6.3.3.1). Catalysed by phosphoribosylformylglycinamidine cyclo-ligase: IPZ59_07685.
Step 6: Aminoimidazole ribotide <=> 5-Carboxyamino-1-(5-phospho-D-ribosyl)imidazole. ATP + Aminoimidazole ribotide + HCO3- <=> ADP + Orthophosphate + 5-Carboxyamino-1-(5-phospho-D-ribosyl)imidazole (R07404, EC 6.3.4.18). Catalysed by 5-(carboxyamino)imidazole ribonucleotide synthase: IPZ59_04965.
Step 7: 5-Carboxyamino-1-(5-phospho-D-ribosyl)imidazole <=> 1-(5-Phospho-D-ribosyl)-5-amino-4-imidazolecarboxylate (R07405, EC 5.4.99.18). Catalysed by 5-(carboxyamino)imidazole ribonucleotide mutase: purE (IPZ59_04970).
Step 8: 1-(5-Phospho-D-ribosyl)-5-amino-4-imidazolecarboxylate <=> 1-(5'-Phosphoribosyl)-5-amino-4-(N-succinocarboxamide)-imidazole. ATP + 1-(5-Phospho-D-ribosyl)-5-amino-4-imidazolecarboxylate + L-Aspartate <=> ADP + Orthophosphate + 1-(5'-Phosphoribosyl)-5-amino-4-(N-succinocarboxamide)-imidazole (R04591, EC 6.3.2.6). Catalysed by phosphoribosylaminoimidazole-succinocarboxamide synthase: IPZ59_13935.
Step 9: 1-(5'-Phosphoribosyl)-5-amino-4-(N-succinocarboxamide)-imidazole <=> 1-(5'-Phosphoribosyl)-5-amino-4-imidazolecarboxamide. 1-(5'-Phosphoribosyl)-5-amino-4-(N-succinocarboxamide)-imidazole <=> Fumarate + 1-(5'-Phosphoribosyl)-5-amino-4-imidazolecarboxamide (R04559, EC 4.3.2.2). Catalysed by adenylosuccinate lyase: purB (IPZ59_12550).
Step 10: 1-(5'-Phosphoribosyl)-5-amino-4-imidazolecarboxamide <=> 1-(5'-Phosphoribosyl)-5-formamido-4-imidazolecarboxamide. 10-Formyltetrahydrofolate + 1-(5'-Phosphoribosyl)-5-amino-4-imidazolecarboxamide <=> Tetrahydrofolate + 1-(5'-Phosphoribosyl)-5-formamido-4-imidazolecarboxamide (R04560, EC 2.1.2.3). Catalysed by phosphoribosylaminoimidazolecarboxamide formyltransferase / IMP cyclohydrolase: purH (IPZ59_10120).
Step 11: 1-(5'-Phosphoribosyl)-5-formamido-4-imidazolecarboxamide <=> IMP. IMP + H2O <=> 1-(5'-Phosphoribosyl)-5-formamido-4-imidazolecarboxamide (R01127, EC 3.5.4.10). Catalysed by phosphoribosylaminoimidazolecarboxamide formyltransferase / IMP cyclohydrolase: purH.

Glycolysis (Embden-Meyerhof pathway), glucose => pyruvate (module M00001, complete in this genome)
Step 1: alpha-D-Glucose <=> alpha-D-Glucose 6-phosphate. ATP + alpha-D-Glucose <=> ADP + alpha-D-Glucose 6-phosphate (R01786, EC 2.7.1.2). Catalysed by glucokinase: IPZ59_09920, IPZ59_13765. Alternatively: Polyphosphate + alpha-D-Glucose <=> Polyphosphate + alpha-D-Glucose 6-phosphate (R02189, EC 2.7.1.63). Catalysed by polyphosphate glucokinase: IPZ59_13200.
Step 2: alpha-D-Glucose 6-phosphate <=> D-Fructose 6-phosphate (R13199, EC 5.3.1.9). Catalysed by glucose-6-phosphate isomerase: pgi (IPZ59_11140).
Step 3: D-Fructose 6-phosphate <=> D-Fructose 1,6-bisphosphate. ATP + D-Fructose 6-phosphate <=> ADP + D-Fructose 1,6-bisphosphate (R00756, EC 2.7.1.11). Catalysed by 6-phosphofructokinase 1: pfkA (IPZ59_16685), pfkA (IPZ59_17600); ATP-dependent phosphofructokinase / diphosphate-dependent phosphofructokinase: IPZ59_16295.
Step 4: D-Fructose 1,6-bisphosphate <=> Glycerone phosphate + D-Glyceraldehyde 3-phosphate (R01068, EC 4.1.2.13). Catalysed by fructose-bisphosphate aldolase, class II: IPZ59_08340, fbaA (IPZ59_17310).
Step 5: Glycerone phosphate <=> D-Glyceraldehyde 3-phosphate. D-Glyceraldehyde 3-phosphate <=> Glycerone phosphate (R01015, EC 5.3.1.1). Catalysed by triosephosphate isomerase (TIM): IPZ59_03355.
Step 6: D-Glyceraldehyde 3-phosphate <=> 3-Phospho-D-glyceroyl phosphate. D-Glyceraldehyde 3-phosphate + Orthophosphate + NAD+ <=> 3-Phospho-D-glyceroyl phosphate + NADH + H+ (R01061, EC 1.2.1.12). Catalysed by glyceraldehyde 3-phosphate dehydrogenase (phosphorylating): gap (IPZ59_13840), gap (IPZ59_19605).
Step 7: 3-Phospho-D-glyceroyl phosphate <=> 3-Phospho-D-glycerate. ATP + 3-Phospho-D-glycerate <=> ADP + 3-Phospho-D-glyceroyl phosphate (R01512, EC 2.7.2.3). Catalysed by phosphoglycerate kinase: IPZ59_08870.
Step 8: 3-Phospho-D-glycerate <=> 2-Phospho-D-glycerate. 2-Phospho-D-glycerate <=> 3-Phospho-D-glycerate (R01518, EC 5.4.2.12). Catalysed by 2,3-bisphosphoglycerate-independent phosphoglycerate mutase: IPZ59_07970.
Step 9: 2-Phospho-D-glycerate <=> Phosphoenolpyruvate. 2-Phospho-D-glycerate <=> Phosphoenolpyruvate + H2O (R00658, EC 4.2.1.11). Catalysed by enolase 1/2/3: eno (IPZ59_09290).
Step 10: Phosphoenolpyruvate <=> Pyruvate. ATP + Pyruvate <=> ADP + Phosphoenolpyruvate (R00200, EC 2.7.1.40). Catalysed by pyruvate kinase: IPZ59_06180, pyk (IPZ59_17655).

Histidine biosynthesis, PRPP => histidine (module M00026, complete in this genome)
Step 1: 5-Phospho-alpha-D-ribose 1-diphosphate <=> 1-(5-Phospho-D-ribosyl)-ATP. 1-(5-Phospho-D-ribosyl)-ATP + Diphosphate <=> ATP + 5-Phospho-alpha-D-ribose 1-diphosphate (R01071, EC 2.4.2.17). Catalysed by ATP phosphoribosyltransferase: IPZ59_16550.
Step 2: 1-(5-Phospho-D-ribosyl)-ATP <=> Phosphoribosyl-AMP. 1-(5-Phospho-D-ribosyl)-ATP + H2O <=> Phosphoribosyl-AMP + Diphosphate (R04035, EC 3.6.1.31). Catalysed by phosphoribosyl-AMP cyclohydrolase / phosphoribosyl-ATP pyrophosphohydrolase: IPZ59_13575.
Step 3: Phosphoribosyl-AMP <=> 5-(5-Phospho-D-ribosylaminoformimino)-1-(5-phosphoribosyl)-imidazole-4-carboxamide. Phosphoribosyl-AMP + H2O <=> 5-(5-Phospho-D-ribosylaminoformimino)-1-(5-phosphoribosyl)-imidazole-4-carboxamide (R04037, EC 3.5.4.19). Catalysed by phosphoribosyl-AMP cyclohydrolase / phosphoribosyl-ATP pyrophosphohydrolase: IPZ59_13575.
Step 4: 5-(5-Phospho-D-ribosylaminoformimino)-1-(5-phosphoribosyl)-imidazole-4-carboxamide <=> N-(5'-Phospho-D-1'-ribulosylformimino)-5-amino-1-(5''-phospho-D-ribosyl)-4-imidazolecarboxamide (R04640, EC 5.3.1.16). Catalysed by phosphoribosylformimino-5-aminoimidazole carboxamide ribotide isomerase: IPZ59_04050, hisA (IPZ59_13565).
Step 5: N-(5'-Phospho-D-1'-ribulosylformimino)-5-amino-1-(5''-phospho-D-ribosyl)-4-imidazolecarboxamide <=> D-erythro-1-(Imidazol-4-yl)glycerol 3-phosphate. N-(5'-Phospho-D-1'-ribulosylformimino)-5-amino-1-(5''-phospho-D-ribosyl)-4-imidazolecarboxamide + L-Glutamine <=> D-erythro-1-(Imidazol-4-yl)glycerol 3-phosphate + 1-(5'-Phosphoribosyl)-5-amino-4-imidazolecarboxamide + L-Glutamate (R04558, EC 4.3.2.10). Catalysed by imidazole glycerol-phosphate synthase subunit HisF: hisF (IPZ59_13570); imidazole glycerol-phosphate synthase subunit HisH: hisH (IPZ59_13560).
Step 6: D-erythro-1-(Imidazol-4-yl)glycerol 3-phosphate <=> 3-(Imidazol-4-yl)-2-oxopropyl phosphate. D-erythro-1-(Imidazol-4-yl)glycerol 3-phosphate <=> 3-(Imidazol-4-yl)-2-oxopropyl phosphate + H2O (R03457, EC 4.2.1.19). Catalysed by imidazoleglycerol-phosphate dehydratase / histidinol-phosphatase: hisB (IPZ59_16565).
Step 7: 3-(Imidazol-4-yl)-2-oxopropyl phosphate <=> L-Histidinol phosphate. L-Histidinol phosphate + 2-Oxoglutarate <=> 3-(Imidazol-4-yl)-2-oxopropyl phosphate + L-Glutamate (R03243, EC 2.6.1.9). Catalysed by histidinol-phosphate aminotransferase: IPZ59_13805, hisC (IPZ59_16560), IPZ59_17575.
Step 8: L-Histidinol phosphate <=> L-Histidinol. L-Histidinol phosphate + H2O <=> L-Histidinol + Orthophosphate (R03013, EC 3.1.3.15). Catalysed by imidazoleglycerol-phosphate dehydratase / histidinol-phosphatase: hisB.
Step 9: L-Histidinol <=> L-Histidinal. L-Histidinol + NAD+ <=> L-Histidinal + NADH + H+ (R03012, EC 1.1.1.23). Catalysed by histidinol dehydrogenase: hisD (IPZ59_16555).
